One subsystem of Enterococcus_faecalis (RamanLab/Metabolic-Modelling-of-the-ISS-Microbiome), a genome-scale metabolic model of Enterococcus faecalis: 3 reactions and 5 genes.
The model file names no subsystems; reactions are grouped by the subsystem or pathway that their identifiers have in BiGG, VMH, KEGG or MetaCyc, so a group may be only a fragment of its pathway.

1. glycerol:NAD+ 2-oxidoreductase, EC 1.1.1.6
   NAD + Glycerol <=> NADH + H+ + Glycerone  (cytosol)
   Genes: EA94_RS12290 and EA94_RS01665

2. ATP:glycerol 3-phosphotransferase, EC 2.7.1.30
   ATP + Glycerol <=> ADP + H+ + Glycerol-3-phosphate  (cytosol)
   Genes: EA94_RS04020

3. Glycerol:NAD+ oxidoreductase, EC 1.1.1.-, 1.1.1.1, 1.1.1.21, 1.1.1.72
   NAD + Glycerol <=> NADH + H+ + D-Glyceraldehyde  (cytosol)
   Genes: EA94_RS03635 and EA94_RS09970

Subsystem: Glycerolipid metabolism